Pathway: Monobactam biosynthesis - Rickettsia rickettsii R
KEGG pathway rrr00261
Organism: Rickettsia rickettsii R (Prokaryotes > Bacteria > Alphaproteobacteria > Rickettsia)
Genes are placed on KEGG's reference pathway by orthology. The organism may not use every step.
Class: Metabolism > Biosynthesis of other secondary metabolites

[Reactions]
- L-Aspartate => 4-Phospho-L-aspartate. ATP + L-Aspartate <=> ADP + 4-Phospho-L-aspartate (R00480, EC 2.7.2.4). Catalysed by aspartate kinase: RRR_05980.
- Pyruvate + L-Aspartate 4-semialdehyde => (2S,4S)-4-Hydroxy-2,3,4,5-tetrahydrodipicolinate. L-Aspartate 4-semialdehyde + Pyruvate <=> (2S,4S)-4-Hydroxy-2,3,4,5-tetrahydrodipicolinate + H2O (R10147, EC 4.3.3.7). Catalysed by 4-hydroxy-tetrahydrodipicolinate synthase: RRR_03195.
- (2S,4S)-4-Hydroxy-2,3,4,5-tetrahydrodipicolinate => 2,3,4,5-Tetrahydrodipicolinate. 2,3,4,5-Tetrahydrodipicolinate + NAD+ + H2O <=> (2S,4S)-4-Hydroxy-2,3,4,5-tetrahydrodipicolinate + NADH + H+ (R04198, EC 1.17.1.8). Catalysed by 4-hydroxy-tetrahydrodipicolinate reductase: RRR_01055.
- (2S,4S)-4-Hydroxy-2,3,4,5-tetrahydrodipicolinate => 2,3,4,5-Tetrahydrodipicolinate. 2,3,4,5-Tetrahydrodipicolinate + NADP+ + H2O <=> (2S,4S)-4-Hydroxy-2,3,4,5-tetrahydrodipicolinate + NADPH + H+ (R04199, EC 1.17.1.8). Catalysed by 4-hydroxy-tetrahydrodipicolinate reductase: RRR_01055.

[Other genes on the map]
- RRR_02325: aspartate-semialdehyde dehydrogenase [K00133; EC 1.2.1.11]
